Polycyclic aromatic hydrocarbon degradation in Pseudomonas aeruginosa DK2
Subsystem of Path2Models BMID000000142746, a genome-scale metabolic model of Pseudomonas aeruginosa DK2. It holds 2 reactions and 4 genes.
The model assigns no subsystems; reactions are grouped by the KEGG pathway of their KEGG reaction, so a group may be only a fragment of its pathway. Arrows are two-way because the pipeline did not curate directions.

reaction | equation | compartment | EC | gene rule | PMID
MNXR4119_i: Protocatechuate:oxygen 3,4-oxidoreductase (decyclizing) | 2 H(+) + 3-carboxy-cis,cis-muconate(3-) ⇌ 3,4-dihydroxybenzoate + dioxygen | intracellular | 1.13.11.3 | PADK2_00775 or PADK2_00780 | -
MNXR60478_i: R07687 | 2 H(+) + dioxygen + acene + 2 e(-) ⇌ Anthracene-9,10-dihydrodiol | intracellular | 1.14.-.- | PADK2_07615 or PADK2_12870 | -